Cardiolipin Biosynthesis CL(14:0/15:0/a-15:0/i-17:0) (PW201199)

Organism: Homo sapiens
Category: Metabolic

Summary
Cardiolipin (CL) is an important component of the inner mitochondrial membrane where it constitutes about 20% of the total lipid composition. It is essential for the optimal function of numerous enzymes that are involved in mitochondrial energy metabolism (Wikipedia). Cardiolipin biosynthesis occurs mainly in the mitochondria, but there also exists an alternative synthesis route for CDP-diacylglycerol that takes place in the endoplasmic reticulum. This second route may supplement this pathway. All membrane-localized enzymes are coloured dark green in the image. First, dihydroxyacetone phosphate (or glycerone phosphate) from glycolysis is used by the cytosolic enzyme glycerol-3-phosphate dehydrogenase [NAD(+)] to synthesize sn-glycerol 3-phosphate. Second, the mitochondrial outer membrane enzyme glycerol-3-phosphate acyltransferase esterifies an acyl-group to the sn-1 position of sn-glycerol 3-phosphate to form 1-acyl-sn-glycerol 3-phosphate (lysophosphatidic acid or LPA). Third, the enzyme 1-acyl-sn-glycerol-3-phosphate acyltransferase converts LPA into phosphatidic acid (PA or 1,2-diacyl-sn-glycerol 3-phosphate) by esterifying an acyl-group to the sn-2 position of the glycerol backbone. PA is then transferred to the inner mitochondrial membrane to continue cardiolipin synthesis. Fourth, magnesium-dependent phosphatidate cytidylyltransferase catalyzes the conversion of PA into CDP-diacylglycerol. Fifth, CDP-diacylglycerol--glycerol-3-phosphate 3-phosphatidyltransferase synthesizes phosphatidylglycerophosphate (PGP). Sixth, phosphatidylglycerophosphatase and protein-tyrosine phosphatase dephosphorylates PGP to form phosphatidylglycerol (PG). Last, cardiolipin synthase catalyzes the synthesis of cardiolipin by transferring a phosphatidyl group from a second CDP-diacylglycerol to PG. It requires a divalent metal cation cofactor.

Reactions among these elements
1. Dihydroxyacetone phosphate + NADH => Glycerol 3-phosphate + NAD; catalysed by Glycerol-3-phosphate dehydrogenase [NAD(+)], cytoplasmic (GPD1)
2. CDP-DG(14:0/15:0) + Glycerol 3-phosphate => PGP(14:0/15:0) + Cytidine monophosphate; catalysed by CDP-diacylglycerol--glycerol-3-phosphate 3-phosphatidyltransferase, mitochondrial
3. Tetradecanoyl-CoA  + Glycerol 3-phosphate => Coenzyme A + LysoPA(14:0/0:0); catalysed by Glycerol-3-phosphate acyltransferase (GPAM), glycerol-3-phosphate acyltransferase
4. LysoPA(14:0/0:0) + Pentadecanoyl-CoA => Coenzyme A + PA(14:0/15:0); catalysed by 1-Acyl-sn-glycerol-3-phosphate acyltransferase epsilon

Proteins
Glycerol-3-phosphate dehydrogenase [NAD(+)], cytoplasmic (GPD1, P21695); 1-Acyl-sn-glycerol-3-phosphate acyltransferase epsilon (AGPAT5, Q9NUQ2); Phosphatidate cytidylyltransferase 2 (CDS2, O95674); CDP-diacylglycerol--glycerol-3-phosphate 3-phosphatidyltransferase, mitochondrial (PGS1, Q32NB8); Phosphatidylglycerophosphatase and protein-tyrosine phosphatase 1 (PTPMT1, Q8WUK0); Cardiolipin synthase (CRLS1, Q9UJA2); Glycerol-3-phosphate acyltransferase

Genes in the diagram
GPAM

Metabolites
CDP-DG(14:0/15:0); CDP-DG(a-15:0/i-17:0); Coenzyme A; Cytidine monophosphate; Cytidine triphosphate; Dihydroxyacetone phosphate; Glycerol 3-phosphate; Hydrogen Ion; LysoPA(14:0/0:0); NAD; NADH; PA(14:0/15:0); Pentadecanoyl-CoA; PG(16:0/16:0); PGP(14:0/15:0); Phosphate; Pyrophosphate; Tetradecanoyl-CoA ; Water

References
PMID 16678169, PMID 21173190, PMID 22409430, PMID 16460752